Lysine degradation in Clostridioides difficile
Subsystem of 1496.897 (emmamglass/PATHGENN), a genome-scale metabolic model of Clostridioides difficile. It holds 4 reactions and 4 genes.
The model file names no subsystems; reactions are grouped by the subsystem or pathway that their identifiers have in BiGG, VMH, KEGG or MetaCyc, so a group may be only a fragment of its pathway.
Identifiers like cdf:CD630_26780 are KEGG genes, often of other species, which seem to stand in for this genome's matching genes.

1. Butanoyl-CoA:acetoacetate CoA-transferase, EC 2.8.3.9
   Acetoacetate + Butyryl-CoA ⇌ Acetoacetyl-CoA + Butyrate  (cytosol)
   Genes: cdf:CD630_26780 or cdc:CD196_2518

2. 2,5-Diaminohexanoate:NAD+ oxidoreductase (deaminating), EC 1.4.1.12
   2,5-Diaminohexanoate + H2O + NAD ⇌ 2-Amino-5-oxohexanoate + NADH + NH3 + H+  (cytosol)
   Genes: cdf:CD630_04420

3. 2,5-Diaminohexanoate:NADP+ oxidoreductase (deaminating), EC 1.4.1.12
   H2O + NADP + 2,5-Diaminohexanoate ⇌ NADPH + NH3 + H+ + 2-Amino-5-oxohexanoate  (cytosol)
   Genes: cdf:CD630_04420

4. L-Lysine 2,3-aminomutase, EC 5.4.3.2
   L-Lysine ⇌ L-beta-Lysine  (cytosol)
   Genes: tli:Tlie_1391